A KEGG organism pathway
Organism: Streptomyces sp. PBH53 (Prokaryotes > Bacteria > Actinomycetota > Streptomyces)
Genes are placed on KEGG's reference pathway by orthology. The organism may not use every step.

[Genes]
* QR97_00005: 16S ribosomal RNA [K01977]
* QR97_01070: 16S ribosomal RNA [K01977]
* QR97_29200: 16S ribosomal RNA [K01977]
* QR97_39875: 16S ribosomal RNA [K01977]
* QR97_00160: 5S ribosomal RNA [K01985]
* QR97_00665: 5S ribosomal RNA [K01985]
* QR97_00670: 5S ribosomal RNA [K01985]
* QR97_25565: 5S ribosomal RNA [K01985]
* QR97_28010: 5S ribosomal RNA [K01985]
* QR97_30885: 5S ribosomal RNA [K01985]
* rpsA (QR97_27260): (GenBank) 30S ribosomal protein S1 [K02945]
* QR97_09700: 30S ribosomal protein S2 [K02967]
* QR97_05970: 30S ribosomal protein S3 [K02982]
* QR97_33175: 30S ribosomal protein S4 [K02986]
* QR97_05915: 30S ribosomal protein S5 [K02988]
* QR97_04150: 30S ribosomal protein S6 [K02990]
* QR97_06055: 30S ribosomal protein S7 [K02992]
* QR97_05930: 30S ribosomal protein S8 [K02994]
* QR97_05830: 30S ribosomal protein S9 [K02996]
* QR97_06005: 30S ribosomal protein S10 [K02946]
* QR97_05860: 30S ribosomal protein S11 [K02948]
* QR97_06060: 30S ribosomal protein S12 [K02950]
* QR97_05865: 30S ribosomal protein S13 [K02952]
* rpsN (QR97_05935): (GenBank) 30S ribosomal protein S14 [K02954]
* QR97_12985: 30S ribosomal protein S14 [K02954]
* QR97_00055: 30S ribosomal protein S15 [K02956]
* QR97_09615: 30S ribosomal protein S16 [K02959]
* QR97_05955: 30S ribosomal protein S17 [K02961]
* QR97_04140: 30S ribosomal protein S18 [K02963]
* QR97_13010: 30S ribosomal protein S18 [K02963]
* QR97_05980: 30S ribosomal protein S19 [K02965]
* QR97_08145: 30S ribosomal protein S20 [K02968]
* QR97_06100: 50S ribosomal protein L1 [K02863]
* QR97_05985: 50S ribosomal protein L2 [K02886]
* QR97_06000: 50S ribosomal protein L3 [K02906]
* QR97_05995: 50S ribosomal protein L4 [K02926]
* QR97_05940: 50S ribosomal protein L5 [K02931]
* QR97_05925: 50S ribosomal protein L6 [K02933]
* QR97_04135: 50S ribosomal protein L9 [K02939]
* QR97_06090: 50S ribosomal protein L10 [K02864]
* QR97_06105: 50S ribosomal protein L11 [K02867]
* QR97_06085: 50S ribosomal protein L7 [K02935]
* QR97_15980: 50S ribosomal protein L7/L12 [K02935]
* QR97_05835: 50S ribosomal protein L13 [K02871]
* QR97_05950: 50S ribosomal protein L14 [K02874]
* QR97_05905: 50S ribosomal protein L15 [K02876]
* QR97_05965: 50S ribosomal protein L16 [K02878]
* QR97_05850: 50S ribosomal protein L17 [K02879]
* QR97_05920: 50S ribosomal protein L18 [K02881]
* rplS (QR97_09635): (GenBank) 50S ribosomal protein L19 [K02884]
* QR97_29495: 50S ribosomal protein L20 [K02887]
* QR97_12630: 50S ribosomal protein L21 [K02888]
* QR97_05975: 50S ribosomal protein L22 [K02890]
* QR97_05990: 50S ribosomal protein L23 [K02892]
* QR97_05945: 50S ribosomal protein L24 [K02895]
* QR97_24080: 50S ribosomal protein L25 [K02897]
* QR97_12635: 50S ribosomal protein L27 [K02899]
* QR97_09450: 50S ribosomal protein L28 [K02902]
* QR97_12990: 50S ribosomal protein L28 [K02902]
* QR97_05960: 50S ribosomal protein L29 [K02904]
* QR97_05910: 50S ribosomal protein L30 [K02907]
* QR97_08230: 50S ribosomal protein L31 [K02909]
* QR97_13000: 50S ribosomal protein L31 [K02909]
* QR97_20710: 50S ribosomal protein L31 [K02909]
* QR97_09500: 50S ribosomal protein L32 [K02911]
* QR97_11985: 50S ribosomal protein L32 [K02911]
* QR97_06170: 50S ribosomal protein L33 [K02913]
* QR97_12995: 50S ribosomal protein L33 [K02913]
* QR97_29490: 50S ribosomal protein L35 [K02916]
* rpmJ (QR97_05870): (GenBank) 50S ribosomal protein L36 [K02919]

The pathway described above: Ribosome - Streptomyces sp. PBH53
KEGG pathway stpb03010
Class: Genetic Information Processing > Translation
